Lactobacillus aviarius strain UMNLAv97 (Tjmoutinho/Lactobacillus): Reactions with no subsystem (part 1 of 2)
Organism: Ligilactobacillus aviarius
279 reactions and 176 genes.

1. [Acyl-carrier-protein] acetyltransferase
   CoA + Myristoyl-ACP ⇌ Myristoyl-CoA + ACP  (cytosol)
   Genes: 1606__SBML_DOT@SBML_DOT__peg_._34

2. stearyl-ACP:[acyl-carrier-protein] transferase, EC 2.3.1.3
   CoA + H+ + Octodecanoyl-ACP ⇌ strcoa + ACP  (cytosol)
   Genes: 1606__SBML_DOT@SBML_DOT__peg_._34

3. 13-methyl-tetra-decanoyl-ACP:[acyl-carrier-protein] transferase, EC 2.3.1.0
   CoA + 2 H+ + 13-methyl-tetra-decanoyl-ACP ⇌ fa3coa + ACP  (cytosol)
   Genes: 1606__SBML_DOT@SBML_DOT__peg_._34

4. 2-methylbutanoyl-CoA:[acyl-carrier-protein] transferase, EC 2.3.1.0
   2-Methylbutyryl-CoA + ACP ⇌ CoA + H+ + 2-methylbutyryl-ACP  (cytosol)
   Genes: 1606__SBML_DOT@SBML_DOT__peg_._34

5. 4-methyl-3-oxo-hexanoyl-ACP:malonyl-[acyl-carrier-protein] C-acyltransferase (decarboxylating), EC 2.3.1.0
   Malonyl-acyl-carrierprotein- + 2-methylbutyryl-ACP → CO2 + ACP + 4-methyl-3-oxo-hexanoyl-ACP  (cytosol)
   Genes: (1606__SBML_DOT@SBML_DOT__peg_._36 or 1606__SBML_DOT@SBML_DOT__peg_._750) and 1606__SBML_DOT@SBML_DOT__peg_._32

6. 2-methylpropionyl-CoA:[acyl-carrier-protein] transferase, EC 2.3.1.0
   Isobutyryl-CoA + ACP ⇌ CoA + H+ + isobutyryl-ACP  (cytosol)
   Genes: 1606__SBML_DOT@SBML_DOT__peg_._34

7. 2-methylpropionyl-ACP:malonyl-[acyl-carrier-protein] C-acyltransferase (decarboxylating), EC 2.3.1.0
   Malonyl-acyl-carrierprotein- + isobutyryl-ACP → CO2 + ACP + 4-methyl-3-oxo-pentanoyl-ACP  (cytosol)
   Genes: (1606__SBML_DOT@SBML_DOT__peg_._36 or 1606__SBML_DOT@SBML_DOT__peg_._750) and 1606__SBML_DOT@SBML_DOT__peg_._32

8. 14-methyl-hexa-decanoyl-ACP:[acyl-carrier-protein] transferase, EC 2.3.1.0
   CoA + 2 H+ + 14-methyl-hexa-decanoyl-ACP ⇌ fa12coa + ACP  (cytosol)
   Genes: 1606__SBML_DOT@SBML_DOT__peg_._34

9. anteisoheptadecanoyl-1-acylglycerol-3-phosphate O-acyltransferase, EC 2.3.1.51
   fa12coa + 1-anteisoheptadecanoyl-sn-glycerol 3-phosphate → CoA + H+ + 1,2-dianteisoheptadecanoyl-sn-glycerol 3-phosphate  (cytosol)

10. anteisoheptadecanoyl-phosphatidate cytidylyltransferase, EC 2.7.7.41
   CTP + 1,2-dianteisoheptadecanoyl-sn-glycerol 3-phosphate ⇌ PPi + H+ + CDP-1,2-dianteisoheptadecanoylglycerol  (cytosol)
   Genes: 1606__SBML_DOT@SBML_DOT__peg_._474

11. anteisoheptadecanoyl-CDPdiacylglycerol:sn-glycerol-3-phosphate 3-phosphatidyltransferase, EC 2.7.8.5
   Glycerol-3-phosphate + CDP-1,2-dianteisoheptadecanoylglycerol ⇌ CMP + Dianteisoheptadecanoylphosphatidylglycerophosphate  (cytosol)
   Genes: 1606__SBML_DOT@SBML_DOT__peg_._1333

12. anteisoheptadecanoyl-Phosphatidylglycerophosphate phosphohydrolase, EC 3.1.3.27
   H2O + Dianteisoheptadecanoylphosphatidylglycerophosphate → Phosphate + H+ + Dianteisoheptadecanoylphosphatidylglycerol  (cytosol)

13. anteisoheptadecanoyl-cardiolipin synthase
   2 Dianteisoheptadecanoylphosphatidylglycerol → Glycerol + Anteisoheptadecanoylcardiolipin (B. subtilis)  (cytosol)

14. Glycerophosphodiester phosphodiesterase (Glycerophosphoglycerol), EC 3.1.4.46
   H2O + Glycerophosphoglycerol ⇌ H+ + Glycerol-3-phosphate + Glycerol  (cytosol)
   Genes: 1606__SBML_DOT@SBML_DOT__peg_._1366

15. isopentadecanoyl-CDPdiacylglycerol:sn-glycerol-3-phosphate 3-phosphatidyltransferase, EC 2.7.8.5
   Glycerol-3-phosphate + CDP-1,2-diisopentadecanoylglycerol ⇌ CMP + Diisopentadecanoylphosphatidylglycerophosphate  (cytosol)
   Genes: 1606__SBML_DOT@SBML_DOT__peg_._1333

16. Lysophospholipase L2 (2-acylglycerophosphotidate, n-C12:0), EC 3.1.1.5
   H2O + 2-dodecanoyl-sn-glycerol 3-phosphate ⇌ 2 H+ + Glycerol-3-phosphate + ddca  (cytosol)
   Genes: 1606__SBML_DOT@SBML_DOT__peg_._649

17. Lysophospholipase L1 (2-acylglycerophosphotidate, n-C12:0) (periplasm), EC 3.1.1.5
   H2O + 1-dodecanoyl-sn-glycerol 3-phosphate ⇌ H+ + Glycerol-3-phosphate + ddca  (cytosol)
   Genes: 1606__SBML_DOT@SBML_DOT__peg_._649

18. Lysophospholipase L2 (2-acylglycerophosphotidate, n-C18:1), EC 3.1.1.5
   H2O + 2-octadec-11-enoyl-sn-glycerol 3-phosphate ⇌ 2 H+ + Glycerol-3-phosphate + octadecenoate  (cytosol)
   Genes: 1606__SBML_DOT@SBML_DOT__peg_._649

19. Lysophospholipase L1 (2-acylglycerophosphotidate, n-C18:1) (periplasm), EC 3.1.1.5
   H2O + 1-octadec-11-enoyl-sn-glycerol 3-phosphate ⇌ 2 H+ + Glycerol-3-phosphate + octadecenoate  (cytosol)
   Genes: 1606__SBML_DOT@SBML_DOT__peg_._649

20. anteisopentadecanoyl-CDPdiacylglycerol:sn-glycerol-3-phosphate 3-phosphatidyltransferase, EC 2.7.8.5
   Glycerol-3-phosphate + CDP-1,2-dianteisopentadecanoylglycerol ⇌ CMP + Dianteisopentadecanoylphosphatidylglycerophosphate  (cytosol)
   Genes: 1606__SBML_DOT@SBML_DOT__peg_._1333

21. Lysophospholipase L1 (2-acylglycerophosphotidate, n-C16:0) (periplasm), EC 3.1.1.5
   H2O + 1-hexadecanoyl-sn-glycerol 3-phosphate ⇌ 2 H+ + Glycerol-3-phosphate + Palmitate  (cytosol)
   Genes: 1606__SBML_DOT@SBML_DOT__peg_._649

22. Phosphatidylglycerol synthase (n-C16:0), EC 2.7.8.5
   Glycerol-3-phosphate + CDP-1,2-dihexadecanoylglycerol ⇌ CMP + Phosphatidylglycerophosphate dihexadecanoyl  (cytosol)
   Genes: 1606__SBML_DOT@SBML_DOT__peg_._1333

23. Phosphatidylglycerol synthase (n-C18:1), EC 2.7.8.5
   Glycerol-3-phosphate + CDP-1,2-dioctadec-11-enoylglycerol ⇌ CMP + Phosphatidylglycerophosphate dioctadec-11-enoyl  (cytosol)
   Genes: 1606__SBML_DOT@SBML_DOT__peg_._1333

24. Lysophospholipase L2 (2-acylglycerophosphotidate, n-C18:0), EC 3.1.1.5
   H2O + 2-octadecanoyl-sn-glycerol 3-phosphate ⇌ 2 H+ + Glycerol-3-phosphate + ocdca  (cytosol)
   Genes: 1606__SBML_DOT@SBML_DOT__peg_._649

25. Lysophospholipase L1 (2-acylglycerophosphotidate, n-C18:0) (periplasm), EC 3.1.1.5
   H2O + 1-octadecanoyl-sn-glycerol 3-phosphate ⇌ H+ + Glycerol-3-phosphate + ocdca  (cytosol)
   Genes: 1606__SBML_DOT@SBML_DOT__peg_._649

26. isohexadecanoyl-CDPdiacylglycerol:sn-glycerol-3-phosphate 3-phosphatidyltransferase, EC 2.7.8.5
   Glycerol-3-phosphate + CDP-1,2-diisohexadecanoylglycerol ⇌ CMP + Diisohexadecanoylphosphatidylglycerophosphate  (cytosol)
   Genes: 1606__SBML_DOT@SBML_DOT__peg_._1333

27. Lysophospholipase L2 (2-acylglycerophosphotidate, n-C16:1), EC 3.1.1.5
   H2O + 2-hexadec-9-enoyl-sn-glycerol 3-phosphate ⇌ 2 H+ + Glycerol-3-phosphate + hexadecenoate  (cytosol)
   Genes: 1606__SBML_DOT@SBML_DOT__peg_._649

28. Phosphatidylglycerol synthase (n-C18:0), EC 2.7.8.5
   Glycerol-3-phosphate + CDP-1,2-dioctadecanoylglycerol ⇌ CMP + Phosphatidylglycerophosphate dioctadecanoyl  (cytosol)
   Genes: 1606__SBML_DOT@SBML_DOT__peg_._1333

29. Lysophospholipase L2 (2-acylglycerophosphotidate, n-C16:0), EC 3.1.1.5
   H2O + 2-hexadecanoyl-sn-glycerol 3-phosphate ⇌ 2 H+ + Glycerol-3-phosphate + Palmitate  (cytosol)
   Genes: 1606__SBML_DOT@SBML_DOT__peg_._649

30. Phosphatidylglycerol synthase (n-C14:1), EC 2.7.8.5
   Glycerol-3-phosphate + CDP-1,2-ditetradec-7-enoylglycerol ⇌ CMP + Phosphatidylglycerophosphate ditetradec-7-enoyl  (cytosol)
   Genes: 1606__SBML_DOT@SBML_DOT__peg_._1333

31. Lysophospholipase L2 (2-acylglycerophosphotidate, n-C14:0), EC 3.1.1.5
   H2O + 2-tetradecanoyl-sn-glycerol 3-phosphate ⇌ 2 H+ + Glycerol-3-phosphate + Myristic acid  (cytosol)
   Genes: 1606__SBML_DOT@SBML_DOT__peg_._649

32. Phosphatidylglycerol synthase (n-C14:0), EC 2.7.8.5
   Glycerol-3-phosphate + CDP-1,2-ditetradecanoylglycerol ⇌ CMP + Phosphatidylglycerophosphate ditetradecanoyl  (cytosol)
   Genes: 1606__SBML_DOT@SBML_DOT__peg_._1333

33. isoheptadecanoyl-CDPdiacylglycerol:sn-glycerol-3-phosphate 3-phosphatidyltransferase, EC 2.7.8.5
   Glycerol-3-phosphate + CDP-1,2-diisoheptadecanoylglycerol ⇌ CMP + Diisoheptadecanoylphosphatidylglycerophosphate  (cytosol)
   Genes: 1606__SBML_DOT@SBML_DOT__peg_._1333

34. isoheptadecanoyl-Phosphatidylglycerophosphate phosphohydrolase, EC 3.1.3.27
   H2O + Diisoheptadecanoylphosphatidylglycerophosphate → Phosphate + H+ + Diisoheptadecanoylphosphatidylglycerol  (cytosol)

35. isoheptadecanoyl-cardiolipin synthase
   2 Diisoheptadecanoylphosphatidylglycerol → Glycerol + Isoheptadecanoylcardiolipin (B. subtilis)  (cytosol)

36. GramPositiveBiomass auto biomass
   41.2914 ATP + 0.00793966 NAD + 0.00793966 NADP + 0.00793966 CoA + 0.00793966 FAD + 0.00793966 Pyridoxal phosphate + 0.00793966 S-Adenosyl-L-methionine + 0.261005 L-Glutamate + 0.00793966 Heme + 0.00793966 Mn2+ + 0.409331 Glycine + 0.00793966 Zn2+ + 0.267561 L-Alanine + 0.0424026 GTP + 0.323695 L-Lysine + 0.148326 L-Aspartate + 0.00793966 GSH + 0.00793966 Sulfate + 0.193398 L-Arginine + 0.0261242 CTP + 0.261005 L-Glutamine + 0.216753 L-Serine + 0.00793966 TPP + 0.00793966 Cu2+ + 0.113498 L-Methionine + 0.0282247 UTP + 0.00793966 Ca2+ + 0.0544956 L-Tryptophan + 0.176189 L-Phenylalanine + 41.257 H+ + 0.11104 L-Tyrosine + 0.056954 L-Cysteine + 0.00793966 Tetrahydrofolate + 0.00793966 Cl- + 0.34746 L-Leucine + 0.0160773 dATP + 0.00793966 Putrescine + 0.0819482 L-Histidine + 0.161028 L-Proline + 0.148326 L-Asparagine + 0.00793966 Co2+ + 0.307716 L-Valine + 0.186842 L-Threonine + 0.00793966 Calomide + 0.00793966 10-Formyltetrahydrofolate + 0.00793966 K+ + 0.00793966 Riboflavin + 0.0107988 dGTP + 0.00793966 Mg + 0.00793966 Spermidine + 0.270429 L-Isoleucine + 0.00793966 5-Methyltetrahydrofolate + 0.0107988 dCTP + 0.0160773 TTP + 0.00793966 Siroheme + 0.00180606 Bactoprenyl diphosphate + 0.00793966 Fe2+ + 0.00793966 fe3 + 0.00180606 tcam + 0.00793966 ACP + 0.00793966 2-Demethylmenaquinone 8 + 0.00793966 Menaquinone 8 + 0.00858713 phosphatidylethanolamine dioctadecanoyl + 0.00858713 Phosphatidylglycerol dioctadecanoyl + 0.00793966 Ubiquinone-8 + 0.00180606 Peptidoglycan polymer (n subunits) + 0.00180606 glycerol teichoic acid (n=45), linked, unsubstituted + 0.00180606 glycerol teichoic acid (n=45), linked, D-ala substituted + 0.00180606 glycerol teichoic acid (n=45), linked, glucose substituted + 0.00858713 Diisoheptadecanoylphosphatidylethanolamine + 0.00858713 Dianteisoheptadecanoylphosphatidylethanolamine + 0.00858713 Diisoheptadecanoylphosphatidylglycerol + 0.00858713 Dianteisoheptadecanoylphosphatidylglycerol + 0.00180606 Stearoyllipoteichoic acid (n=24), linked, unsubstituted + 0.00180606 Isoheptadecanoyllipoteichoic acid (n=24), linked, unsubstituted + 0.00180606 Anteisoheptadecanoyllipoteichoic acid (n=24), linked, unsubstituted + 0.00180606 Stearoyllipoteichoic acid (n=24), linked, glucose substituted + 0.00180606 Isoheptadecanoyllipoteichoic acid (n=24), linked, glucose substituted + 0.00180606 Anteisoheptadecanoyllipoteichoic acid (n=24), linked, glucose substituted + 0.00180606 Stearoyllipoteichoic acid (n=24), linked, N-acetyl-D-glucosamine + 0.00180606 Isoheptadecanoyllipoteichoic acid (n=24), linked, N-acetyl-D-glucosamine + 0.00180606 Anteisoheptadecanoyllipoteichoic acid (n=24), linked, N-acetyl-D-glucosamine + 0.00180606 Stearoyllipoteichoic acid (n=24), linked, D-alanine substituted + 0.00180606 Isoheptadecanoyllipoteichoic acid (n=24), linked, D-alanine substituted + 0.00180606 Anteisoheptadecanoyllipoteichoic acid (n=24), linked, D-alanine substituted + 0.00858713 Stearoylcardiolipin (B. subtilis) + 0.00858713 Isoheptadecanoylcardiolipin (B. subtilis) + 0.00858713 Anteisoheptadecanoylcardiolipin (B. subtilis) + Protein biosynthesis + DNA replication + RNA transcription → 45.354 H2O + 41.257 ADP + 41.2491 Phosphate + 0.184898 PPi + 0.00793966 Dimethylbenzimidazole + 0.00793966 Cobinamide + Biomass + 0.00793966 apo-ACP + 0.00722423 Peptidoglycan polymer (n-1 subunits)  (cytosol)

37. Peptidoglycan subunit synthesis
   Undecaprenyl-diphospho-N-acetylmuramoyl--N-acetylglucosamine-L-ala-D-glu-meso-2-6-diaminopimeloyl-D-ala-D-ala + Peptidoglycan polymer (n-1 subunits) ⇌ Bactoprenyl diphosphate + Peptidoglycan polymer (n subunits)  (cytosol)
   Genes: 1606__SBML_DOT@SBML_DOT__peg_._375 or 1606__SBML_DOT@SBML_DOT__peg_._50

38. Teichoic acid (unsubstituted) export, EC 3.6.3.40
   Prenol-45n teichoic acid + Peptidoglycan polymer (n-1 subunits) → H+ + Undecaprenylphosphate + glycerol teichoic acid (n=45), linked, unsubstituted  (cytosol)

39. Teichoic acid (glucose substituted) export, EC 3.6.3.40
   Prenol-45n teichoic acid-glucose substituted + Peptidoglycan polymer (n-1 subunits) → H+ + Undecaprenylphosphate + glycerol teichoic acid (n=45), linked, glucose substituted  (cytosol)

40. Teichoic acid (D-alanine substituted) export, EC 3.6.3.40
   Prenol-45n teichoic acid-alanine substituted + Peptidoglycan polymer (n-1 subunits) → H+ + Undecaprenylphosphate + glycerol teichoic acid (n=45), linked, D-ala substituted  (cytosol)

41. Lysophospholipase L1 (2-acylglycerophosphotidate, n-C16:1) (periplasm), EC 3.1.1.5
   H2O + 1-hexadec-9-enoyl-sn-glycerol 3-phosphate ⇌ 2 H+ + Glycerol-3-phosphate + hexadecenoate  (cytosol)
   Genes: 1606__SBML_DOT@SBML_DOT__peg_._649

42. isotetradecanoyl-CDPdiacylglycerol:sn-glycerol-3-phosphate 3-phosphatidyltransferase, EC 2.7.8.5
   Glycerol-3-phosphate + CDP-1,2-diisotetradecanoylglycerol ⇌ CMP + Diisotetradecanoylphosphatidylglycerophosphate  (cytosol)
   Genes: 1606__SBML_DOT@SBML_DOT__peg_._1333

43. Lysophospholipase L1 (2-acylglycerophosphotidate, n-C14:0) (periplasm), EC 3.1.1.5
   H2O + 1-tetradecanoyl-sn-glycerol 3-phosphate ⇌ H+ + Glycerol-3-phosphate + Myristic acid  (cytosol)
   Genes: 1606__SBML_DOT@SBML_DOT__peg_._649

44. Phosphatidylglycerol synthase (n-C12:0), EC 2.7.8.5
   Glycerol-3-phosphate + CDP-1,2-didodecanoylglycerol ⇌ CMP + Phosphatidylglycerophosphate didodecanoyl  (cytosol)
   Genes: 1606__SBML_DOT@SBML_DOT__peg_._1333

45. Phosphatidylglycerol synthase (n-C16:1), EC 2.7.8.5
   Glycerol-3-phosphate + CDP-1,2-dihexadec-9-enoylglycerol ⇌ CMP + Phosphatidylglycerophosphate dihexadec-9-enoyl  (cytosol)
   Genes: 1606__SBML_DOT@SBML_DOT__peg_._1333

46. isoheptadecanoyl-glycerol-3-phosphate O-acyltransferase, EC 2.3.1.15
   Glycerol-3-phosphate + fa11coa → CoA + 1-isoheptadecanoyl-sn-glycerol 3-phosphate  (cytosol)

47. isoheptadecanoyl-1-acylglycerol-3-phosphate O-acyltransferase, EC 2.3.1.51
   fa11coa + 1-isoheptadecanoyl-sn-glycerol 3-phosphate → CoA + H+ + 1,2-diisoheptadecanoyl-sn-glycerol 3-phosphate  (cytosol)

48. isoheptadecanoyl-phosphatidate cytidylyltransferase, EC 2.7.7.41
   CTP + 1,2-diisoheptadecanoyl-sn-glycerol 3-phosphate ⇌ PPi + H+ + CDP-1,2-diisoheptadecanoylglycerol  (cytosol)
   Genes: 1606__SBML_DOT@SBML_DOT__peg_._474

49. isoheptadecanoyl-CDPdiacylglycerol-serine O-phosphatidyltransferase, EC 2.7.8.8
   L-Serine + CDP-1,2-diisoheptadecanoylglycerol → CMP + 2 H+ + Diisoheptadecanoylphosphatidylserine  (cytosol)

50. isoheptadecanoyl-phosphatidylserine decarboxylase, EC 4.1.1.65
   2 H+ + Diisoheptadecanoylphosphatidylserine → CO2 + Diisoheptadecanoylphosphatidylethanolamine  (cytosol)

51. isoheptadecanoyl-phosphatidic acid phosphatase, EC 3.1.3.4
   H2O + 1,2-diisoheptadecanoyl-sn-glycerol 3-phosphate → Phosphate + H+ + 1,2-Diisoheptadecanoyl-sn-glycerol  (cytosol)

52. isoheptadecanoyl-UDP-glucosyltransferase (monoglucosyl)
   UDP-glucose + 1,2-Diisoheptadecanoyl-sn-glycerol → UDP + Monoglucosyl-1,2 diisoheptadecanoylglycerol  (cytosol)

53. isoheptadecanoyl-UDP-glucosyltransferase (diglucosyl)
   UDP-glucose + Monoglucosyl-1,2 diisoheptadecanoylglycerol → UDP + Diglucosyl-1,2 diisoheptadecanoylglycerol  (cytosol)

54. isoheptadecanoyl-lipoteichoic acid synthesis (n=24), linked, unsubstituted, EC 2.7.8.12
   24 CDPglycerol + Diglucosyl-1,2 diisoheptadecanoylglycerol → 24 CMP + 24 H+ + Isoheptadecanoyllipoteichoic acid (n=24), linked, unsubstituted  (cytosol)

55. isoheptadecanoyl-lipoteichoic acid synthesis (n=24), unlinked, D-alanine substituted
   24 ATP + 24 D-Alanine + Isoheptadecanoyllipoteichoic acid (n=24), linked, unsubstituted → 24 PPi + 24 AMP + 48 H+ + Isoheptadecanoyllipoteichoic acid (n=24), linked, D-alanine substituted  (cytosol)
   Genes: 1606__SBML_DOT@SBML_DOT__peg_._425

56. isoheptadecanoyl-lipoteichoic acid synthesis (n=24), linked, N-acetylglucosamine substituted, EC 2.7.8.-
   24 UDP-N-acetylglucosamine + Isoheptadecanoyllipoteichoic acid (n=24), linked, unsubstituted → 24 UDP + Isoheptadecanoyllipoteichoic acid (n=24), linked, N-acetyl-D-glucosamine  (cytosol)

57. isoheptadecanoyl-lipoteichoic acid synthesis (n=24), linked, glucose substituted, EC 2.4.1.52
   24 UDP-glucose + Isoheptadecanoyllipoteichoic acid (n=24), linked, unsubstituted → 24 UDP + Isoheptadecanoyllipoteichoic acid (n=24), linked, glucose substituted  (cytosol)

58. anteisoheptadecanoyl-glycerol-3-phosphate O-acyltransferase, EC 2.3.1.15
   Glycerol-3-phosphate + fa12coa → CoA + 1-anteisoheptadecanoyl-sn-glycerol 3-phosphate  (cytosol)

59. Lysophospholipase L2 (2-acylglycerophosphoethanolamine, n-C14:0), EC 3.1.1.5
   H2O + 2-Acyl-sn-glycero-3-phosphoethanolamine tetradecanoyl ⇌ H+ + Glycerophosphoethanolamine + Myristic acid  (cytosol)
   Genes: 1606__SBML_DOT@SBML_DOT__peg_._649

60. Lysophospholipase L1 (2-acylglycerophosphoethanolamine, n-C16:1) (periplasm), EC 3.1.1.5
   H2O + 1-Acyl-sn-glycero-3-phosphoethanolamine hexadec-9-enoyl ⇌ H+ + Glycerophosphoethanolamine + hexadecenoate  (cytosol)
   Genes: 1606__SBML_DOT@SBML_DOT__peg_._649

61. Lysophospholipase L2 (2-acylglycerophosphoethanolamine, n-C12:0), EC 3.1.1.5
   H2O + 2-Acyl-sn-glycero-3-phosphoethanolamine dodecanoyl ⇌ H+ + Glycerophosphoethanolamine + ddca  (cytosol)
   Genes: 1606__SBML_DOT@SBML_DOT__peg_._649

62. Lysophospholipase L1 (2-acylglycerophosphoethanolamine, n-C18:1) (periplasm), EC 3.1.1.5
   H2O + L-2-Lysophosphatidylethanolamine ⇌ H+ + Glycerophosphoethanolamine + octadecenoate  (cytosol)
   Genes: 1606__SBML_DOT@SBML_DOT__peg_._649

63. Lysophospholipase L2 (2-acylglycerophosphoethanolamine, n-C16:0), EC 3.1.1.5
   H2O + 2-Acyl-sn-glycero-3-phosphoethanolamine (n-C16:0) ⇌ H+ + Palmitate + Glycerophosphoethanolamine  (cytosol)
   Genes: 1606__SBML_DOT@SBML_DOT__peg_._649

64. Lysophospholipase L1 (2-acylglycerophosphoglycerol, n-C16:0) (periplasm), EC 3.1.1.5
   H2O + 1-Acyl-sn-glycero-3-phosphoglycerol hexadecanoyl ⇌ H+ + Palmitate + Glycerophosphoglycerol  (cytosol)
   Genes: 1606__SBML_DOT@SBML_DOT__peg_._649

65. Lysophospholipase L2 (2-acylglycerophosphoglycerol, n-C16:0), EC 3.1.1.5
   H2O + 2-Acyl-sn-glycero-3-phosphoglycerol hexadecanoyl ⇌ H+ + Palmitate + Glycerophosphoglycerol  (cytosol)
   Genes: 1606__SBML_DOT@SBML_DOT__peg_._649

66. Lysophospholipase L1 (2-acylglycerophosphoethanolamine, n-C16:0) (periplasm), EC 3.1.1.5
   H2O + 1-Acyl-sn-glycero-3-phosphoethanolamine hexadecanoyl ⇌ H+ + Palmitate + Glycerophosphoethanolamine  (cytosol)
   Genes: 1606__SBML_DOT@SBML_DOT__peg_._649

67. Lysophospholipase L2 (2-acylglycerophosphoethanolamine, n-C18:1), EC 3.1.1.5
   H2O + 2-Acyl-sn-glycero-3-phosphoethanolamine octadec-11-enoyl ⇌ H+ + Glycerophosphoethanolamine + octadecenoate  (cytosol)
   Genes: 1606__SBML_DOT@SBML_DOT__peg_._649

68. Lysophospholipase L2 (2-acylglycerophosphoethanolamine, n-C18:0), EC 3.1.1.5
   H2O + 2-Acyl-sn-glycero-3-phosphoethanolamine (n-C18:0) ⇌ H+ + Glycerophosphoethanolamine + ocdca  (cytosol)
   Genes: 1606__SBML_DOT@SBML_DOT__peg_._649

69. Lysophospholipase L1 (2-acylglycerophosphoethanolamine, n-C14:0) (periplasm), EC 3.1.1.5
   H2O + 1-Acyl-sn-glycero-3-phosphoethanolamine tetradecanoyl ⇌ H+ + Glycerophosphoethanolamine + Myristic acid  (cytosol)
   Genes: 1606__SBML_DOT@SBML_DOT__peg_._649

70. Lysophospholipase L1 (2-acylglycerophosphoethanolamine, n-C12:0) (periplasm), EC 3.1.1.5
   H2O + 1-Acyl-sn-glycero-3-phosphoethanolamine dodecanoyl ⇌ H+ + Glycerophosphoethanolamine + ddca  (cytosol)
   Genes: 1606__SBML_DOT@SBML_DOT__peg_._649

71. Lysophospholipase L1 (2-acylglycerophosphoethanolamine, n-C14:1) (periplasm), EC 3.1.1.5
   H2O + 1-Acyl-sn-glycero-3-phosphoethanolamine tetradec-7-enoyl ⇌ H+ + Glycerophosphoethanolamine + tetradecenoate  (cytosol)
   Genes: 1606__SBML_DOT@SBML_DOT__peg_._649

72. Lysophospholipase L2 (2-acylglycerophosphoethanolamine, n-C16:1), EC 3.1.1.5
   H2O + 2-Acyl-sn-glycero-3-phosphoethanolamine hexadec-9-enoyl ⇌ H+ + Glycerophosphoethanolamine + hexadecenoate  (cytosol)
   Genes: 1606__SBML_DOT@SBML_DOT__peg_._649

73. Lysophospholipase L1 (2-acylglycerophosphoglycerol, n-C16:1) (periplasm), EC 3.1.1.5
   H2O + 1-Acyl-sn-glycero-3-phosphoglycerol hexadec-9-enoyl ⇌ H+ + Glycerophosphoglycerol + hexadecenoate  (cytosol)
   Genes: 1606__SBML_DOT@SBML_DOT__peg_._649

74. Lysophospholipase L2 (2-acylglycerophosphoglycerol, n-C12:0), EC 3.1.1.5
   H2O + 2-Acyl-sn-glycero-3-phosphoglycerol dodecanoyl ⇌ H+ + ddca + Glycerophosphoglycerol  (cytosol)
   Genes: 1606__SBML_DOT@SBML_DOT__peg_._649

75. Lysophospholipase L1 (2-acylglycerophosphoglycerol, n-C12:0) (periplasm), EC 3.1.1.5
   H2O + 1-Acyl-sn-glycero-3-phosphoglycerol dodecanoyl ⇌ H+ + ddca + Glycerophosphoglycerol  (cytosol)
   Genes: 1606__SBML_DOT@SBML_DOT__peg_._649

76. Lysophospholipase L1 (2-acylglycerophosphoglycerol, n-C18:0) (periplasm), EC 3.1.1.5
   H2O + 1-Acyl-sn-glycero-3-phosphoglycerol octadecanoyl ⇌ H+ + ocdca + Glycerophosphoglycerol  (cytosol)
   Genes: 1606__SBML_DOT@SBML_DOT__peg_._649

77. Lysophospholipase L2 (2-acylglycerophosphoglycerol, n-C18:0), EC 3.1.1.5
   H2O + 2-Acyl-sn-glycero-3-phosphoglycerol octadecanoyl ⇌ H+ + ocdca + Glycerophosphoglycerol  (cytosol)
   Genes: 1606__SBML_DOT@SBML_DOT__peg_._649

78. Phospholipase A2 (phosphatidylglycerol, n-C18:0) (periplasm), EC 3.1.1.4
   H+ + ocdca + 1-Acyl-sn-glycero-3-phosphoglycerol octadecanoyl → H2O + Phosphatidylglycerol dioctadecanoyl  (cytosol)

79. stearoyl-cardiolipin synthase
   2 Phosphatidylglycerol dioctadecanoyl → Glycerol + Stearoylcardiolipin (B. subtilis)  (cytosol)

80. Phospholipase A1 (phosphatidate, n-C18:0) (periplasm), EC 3.1.1.32
   H+ + ocdca + 2-octadecanoyl-sn-glycerol 3-phosphate → H2O + 1,2-dioctadecanoyl-sn-glycerol 3-phosphate  (cytosol)

81. CDP-diacylglycerol synthetase (n-C18:0), EC 2.7.7.41
   CTP + 1,2-dioctadecanoyl-sn-glycerol 3-phosphate ⇌ PPi + H+ + CDP-1,2-dioctadecanoylglycerol  (cytosol)
   Genes: 1606__SBML_DOT@SBML_DOT__peg_._474

82. Phosphatidate phosphatase (n-C18:0), EC 3.1.3.4
   H2O + 1,2-dioctadecanoyl-sn-glycerol 3-phosphate → Phosphate + H+ + 1,2-Diacyl-sn-glycerol dioctadecanoyl  (cytosol)

83. stearoyl-UDP-glucosyltransferase (monoglucosyl)
   UDP-glucose + 1,2-Diacyl-sn-glycerol dioctadecanoyl → UDP + Monoglucosyl-1,2 distearoylglycerol  (cytosol)

84. stearoyl-UDP-glucosyltransferase (diglucosyl)
   UDP-glucose + Monoglucosyl-1,2 distearoylglycerol → UDP + Diglucosyl-1,2 distearoylglycerol  (cytosol)

85. stearoyl-lipoteichoic acid synthesis (n=24), linked, unsubstituted, EC 2.7.8.12
   24 CDPglycerol + Diglucosyl-1,2 distearoylglycerol → 24 CMP + 24 H+ + Stearoyllipoteichoic acid (n=24), linked, unsubstituted  (cytosol)

86. stearoyl-lipoteichoic acid synthesis (n=24), unlinked, D-alanine substituted
   24 ATP + 24 D-Alanine + Stearoyllipoteichoic acid (n=24), linked, unsubstituted → 24 PPi + 24 AMP + 48 H+ + Stearoyllipoteichoic acid (n=24), linked, D-alanine substituted  (cytosol)
   Genes: 1606__SBML_DOT@SBML_DOT__peg_._425

87. stearoyl-lipoteichoic acid synthesis (n=24), linked, N-acetylglucosamine substituted, EC 2.7.8.-
   24 UDP-N-acetylglucosamine + Stearoyllipoteichoic acid (n=24), linked, unsubstituted → 24 UDP + Stearoyllipoteichoic acid (n=24), linked, N-acetyl-D-glucosamine  (cytosol)

88. stearoyl-lipoteichoic acid synthesis (n=24), linked, glucose substituted, EC 2.4.1.52
   24 UDP-glucose + Stearoyllipoteichoic acid (n=24), linked, unsubstituted → 24 UDP + Stearoyllipoteichoic acid (n=24), linked, glucose substituted  (cytosol)

89. Phospholipase A1 (phosphatidylethanolamine, n-C18:0) (periplasm), EC 3.1.1.32
   H+ + ocdca + 2-Acyl-sn-glycero-3-phosphoethanolamine (n-C18:0) → H2O + phosphatidylethanolamine dioctadecanoyl  (cytosol)

90. Lysophospholipase L1 (2-acylglycerophosphoglycerol, n-C14:1) (periplasm), EC 3.1.1.5
   H2O + 1-Acyl-sn-glycero-3-phosphoglycerol tetradec-7-enoyl ⇌ H+ + Glycerophosphoglycerol + tetradecenoate  (cytosol)
   Genes: 1606__SBML_DOT@SBML_DOT__peg_._649

91. Lysophospholipase L2 (2-acylglycerophosphoglycerol, n-C14:0), EC 3.1.1.5
   H2O + 2-Acyl-sn-glycero-3-phosphoglycerol tetradecanoyl ⇌ H+ + Glycerophosphoglycerol + Myristic acid  (cytosol)
   Genes: 1606__SBML_DOT@SBML_DOT__peg_._649

92. Lysophospholipase L2 (2-acylglycerophosphoglycerol, n-C18:1), EC 3.1.1.5
   H2O + 2-Acyl-sn-glycero-3-phosphoglycerol octadec-11-enoyl ⇌ H+ + Glycerophosphoglycerol + octadecenoate  (cytosol)
   Genes: 1606__SBML_DOT@SBML_DOT__peg_._649

93. Lysophospholipase L1 (2-acylglycerophosphoglycerol, n-C14:0) (periplasm), EC 3.1.1.5
   H2O + 1-Acyl-sn-glycero-3-phosphoglycerol tetradecanoyl ⇌ H+ + Glycerophosphoglycerol + Myristic acid  (cytosol)
   Genes: 1606__SBML_DOT@SBML_DOT__peg_._649

94. Lysophospholipase L1 (2-acylglycerophosphoglycerol, n-C18:1) (periplasm), EC 3.1.1.5
   H2O + 1-Acyl-sn-glycero-3-phosphoglycerol octadec-11-enoyl ⇌ H+ + Glycerophosphoglycerol + octadecenoate  (cytosol)
   Genes: 1606__SBML_DOT@SBML_DOT__peg_._649

95. Lysophospholipase L2 (2-acylglycerophosphoglycerol, n-C16:1), EC 3.1.1.5
   H2O + 2-Acyl-sn-glycero-3-phosphoglycerol hexadec-9-enoyl ⇌ H+ + Glycerophosphoglycerol + hexadecenoate  (cytosol)
   Genes: 1606__SBML_DOT@SBML_DOT__peg_._649

96. anteisoheptadecanoyl-CDPdiacylglycerol-serine O-phosphatidyltransferase, EC 2.7.8.8
   L-Serine + CDP-1,2-dianteisoheptadecanoylglycerol → CMP + 2 H+ + Dianteisoheptadecanoylphosphatidylserine  (cytosol)

97. anteisoheptadecanoyl-phosphatidylserine decarboxylase, EC 4.1.1.65
   2 H+ + Dianteisoheptadecanoylphosphatidylserine → CO2 + Dianteisoheptadecanoylphosphatidylethanolamine  (cytosol)

98. anteisoheptadecanoyl-phosphatidic acid phosphatase, EC 3.1.3.4
   H2O + 1,2-dianteisoheptadecanoyl-sn-glycerol 3-phosphate → Phosphate + H+ + 1,2-Dianteisoheptadecanoyl-sn-glycerol  (cytosol)

99. anteisoheptadecanoyl-UDP-glucosyltransferase (monoglucosyl)
   UDP-glucose + 1,2-Dianteisoheptadecanoyl-sn-glycerol → UDP + Monoglucosyl-1,2 dianteisoheptadecanoylglycerol  (cytosol)

100. anteisoheptadecanoyl-UDP-glucosyltransferase (diglucosyl)
   UDP-glucose + Monoglucosyl-1,2 dianteisoheptadecanoylglycerol → UDP + Diglucosyl-1,2 dianteisoheptadecanoylglycerol  (cytosol)

101. anteisoheptadecanoyl-lipoteichoic acid synthesis (n=24), linked, unsubstituted, EC 2.7.8.12
   24 CDPglycerol + Diglucosyl-1,2 dianteisoheptadecanoylglycerol → 24 CMP + 24 H+ + Anteisoheptadecanoyllipoteichoic acid (n=24), linked, unsubstituted  (cytosol)

102. anteisoheptadecanoyl-lipoteichoic acid synthesis (n=24), unlinked, D-alanine substituted
   24 ATP + 24 D-Alanine + Anteisoheptadecanoyllipoteichoic acid (n=24), linked, unsubstituted → 24 PPi + 24 AMP + 48 H+ + Anteisoheptadecanoyllipoteichoic acid (n=24), linked, D-alanine substituted  (cytosol)
   Genes: 1606__SBML_DOT@SBML_DOT__peg_._425

103. anteisoheptadecanoyl-lipoteichoic acid synthesis (n=24), linked, N-acetylglucosamine substituted, EC 2.7.8.-
   24 UDP-N-acetylglucosamine + Anteisoheptadecanoyllipoteichoic acid (n=24), linked, unsubstituted → 24 UDP + Anteisoheptadecanoyllipoteichoic acid (n=24), linked, N-acetyl-D-glucosamine  (cytosol)

104. anteisoheptadecanoyl-lipoteichoic acid synthesis (n=24), linked, glucose substituted, EC 2.4.1.52
   24 UDP-glucose + Anteisoheptadecanoyllipoteichoic acid (n=24), linked, unsubstituted → 24 UDP + Anteisoheptadecanoyllipoteichoic acid (n=24), linked, glucose substituted  (cytosol)

105. 12-methyl-tetra-decanoyl-ACP:[acyl-carrier-protein] transferase, EC 2.3.1.0
   CoA + 2 H+ + 12-methyl-tetra-decanoyl-ACP ⇌ fa4coa + ACP  (cytosol)
   Genes: 1606__SBML_DOT@SBML_DOT__peg_._34

106. 12-methyl-tridecanoyl-ACP:[acyl-carrier-protein] transferase, EC 2.3.1.0
   CoA + 2 H+ + 12-methyl-tridecanoyl-ACP ⇌ fa1coa + ACP  (cytosol)
   Genes: 1606__SBML_DOT@SBML_DOT__peg_._34

107. 15-methyl-hexa-decanoyl-ACP:[acyl-carrier-protein] transferase, EC 2.3.1.0
   CoA + 2 H+ + 15-methyl-hexa-decanoyl-ACP ⇌ fa11coa + ACP  (cytosol)
   Genes: 1606__SBML_DOT@SBML_DOT__peg_._34

108. 14-methyl-pentadecanoyl-ACP:[acyl-carrier-protein] transferase, EC 2.3.1.0
   CoA + 2 H+ + 14-methyl-pentadecanoyl-ACP ⇌ fa6coa + ACP  (cytosol)
   Genes: 1606__SBML_DOT@SBML_DOT__peg_._34

109. 3-methylbutanoyl-CoA:[acyl-carrier-protein] transferase, EC 2.3.1.0
   Isovaleryl-CoA + ACP ⇌ CoA + H+ + isovaleryl-ACP  (cytosol)
   Genes: 1606__SBML_DOT@SBML_DOT__peg_._34

110. 3-methylbutanoyl-ACP:malonyl-[acyl-carrier-protein] C-acyltransferase (decarboxylating), EC 2.3.1.0
   Malonyl-acyl-carrierprotein- + isovaleryl-ACP → CO2 + ACP + 5-methyl-3-oxo-hexanoyl-ACP  (cytosol)
   Genes: (1606__SBML_DOT@SBML_DOT__peg_._36 or 1606__SBML_DOT@SBML_DOT__peg_._750) and 1606__SBML_DOT@SBML_DOT__peg_._32

111. 5-methyl-3-oxo-hexanoyl-ACP:NADP+ oxidoreductase, EC 1.1.1.0
   NADPH + H+ + 5-methyl-3-oxo-hexanoyl-ACP → NADP + 5-methyl-3-hydroxy-hexanoyl-ACP  (cytosol)

112. 5-methyl-3-hydroxy-hexanoyl-ACP hydro-lyase, EC 4.2.1.0
   5-methyl-3-hydroxy-hexanoyl-ACP → H2O + 5-methyl-trans-hex-2-enoyl-ACP  (cytosol)

113. 5-methyl-trans-hex-2-enoyl-ACP:NAD+ oxidoreductase (A-specific), EC 1.3.1.0
   NADH + H+ + 5-methyl-trans-hex-2-enoyl-ACP → NAD + 5-methyl-hexanoyl-ACP  (cytosol)
   Genes: 1606__SBML_DOT@SBML_DOT__peg_._26

114. 5-methyl-hexanoyl-ACP:malonyl-[acyl-carrier-protein] C-acyltransferase (decarboxylating), EC 2.3.1.0
   Malonyl-acyl-carrierprotein- + 5-methyl-hexanoyl-ACP → CO2 + ACP + 7-methyl-3-oxo-octanoyl-ACP  (cytosol)
   Genes: (1606__SBML_DOT@SBML_DOT__peg_._36 or 1606__SBML_DOT@SBML_DOT__peg_._750) and 1606__SBML_DOT@SBML_DOT__peg_._32

115. 7-methyl-3-oxo-octanoyl-ACP:NADP+ oxidoreductase, EC 1.1.1.0
   NADPH + H+ + 7-methyl-3-oxo-octanoyl-ACP → NADP + 7-methyl-3-hydroxy-octanoyl-ACP  (cytosol)

116. 7-methyl-3-hydroxy-octanoyl-ACP hydro-lyase, EC 4.2.1.0
   7-methyl-3-hydroxy-octanoyl-ACP → H2O + 7-methyl-trans-oct-2-enoyl-ACP  (cytosol)

117. 7-methyl-trans-oct-2-enoyl-ACP:NAD+ oxidoreductase (A-specific), EC 1.3.1.0
   NADH + H+ + 7-methyl-trans-oct-2-enoyl-ACP → NAD + 7-methyl-octanoyl-ACP  (cytosol)
   Genes: 1606__SBML_DOT@SBML_DOT__peg_._26

118. 7-methyl-octanoyl-ACP:malonyl-[acyl-carrier-protein] C-acyltransferase (decarboxylating), EC 2.3.1.0
   Malonyl-acyl-carrierprotein- + 7-methyl-octanoyl-ACP → CO2 + ACP + 9-methyl-3-oxo-decanoyl-ACP  (cytosol)
   Genes: (1606__SBML_DOT@SBML_DOT__peg_._36 or 1606__SBML_DOT@SBML_DOT__peg_._750) and 1606__SBML_DOT@SBML_DOT__peg_._32

119. 9-methyl-3-oxo-decanoyl-ACP:NADP+ oxidoreductase, EC 1.1.1.0
   NADPH + H+ + 9-methyl-3-oxo-decanoyl-ACP → NADP + 9-methyl-3-hydroxy-decanoyl-ACP  (cytosol)

120. 9-methyl-3-hydroxy-decanoyl-ACP hydro-lyase, EC 4.2.1.0
   9-methyl-3-hydroxy-decanoyl-ACP → H2O + 9-methyl-trans-dec-2-enoyl-ACP  (cytosol)

121. 9-methyl-trans-dec-2-enoyl-ACP:NAD+ oxidoreductase (A-specific), EC 1.3.1.0
   NADH + H+ + 9-methyl-trans-dec-2-enoyl-ACP → NAD + 9-methyl-decanoyl-ACP  (cytosol)
   Genes: 1606__SBML_DOT@SBML_DOT__peg_._26

122. 9-methyl-decanoyl-ACP:malonyl-[acyl-carrier-protein] C-acyltransferase (decarboxylating), EC 2.3.1.0
   Malonyl-acyl-carrierprotein- + 9-methyl-decanoyl-ACP → CO2 + ACP + 11-methyl-3-oxo-dodecanoyl-ACP  (cytosol)
   Genes: (1606__SBML_DOT@SBML_DOT__peg_._36 or 1606__SBML_DOT@SBML_DOT__peg_._750) and 1606__SBML_DOT@SBML_DOT__peg_._32

123. 11-methyl-3-oxo-dodecanoyl-ACP:NADP+ oxidoreductase, EC 1.1.1.0
   NADPH + H+ + 11-methyl-3-oxo-dodecanoyl-ACP → NADP + 11-methyl-3-hydroxy-dodecanoyl-ACP  (cytosol)

124. 11-methyl-3-hydroxy-dodecanoyl-ACP hydro-lyase, EC 4.2.1.0
   11-methyl-3-hydroxy-dodecanoyl-ACP → H2O + 11-methyl-trans-dodec-2-enoyl-ACP  (cytosol)

125. 11-methyl-trans-dodec-2-enoyl-ACP:NAD+ oxidoreductase (A-specific), EC 1.3.1.0
   NADH + H+ + 11-methyl-trans-dodec-2-enoyl-ACP → NAD + 11-methyl-dodecanoyl-ACP  (cytosol)
   Genes: 1606__SBML_DOT@SBML_DOT__peg_._26

126. 11-methyl-dodecanoyl-ACP:malonyl-[acyl-carrier-protein] C-acyltransferase (decarboxylating), EC 2.3.1.0
   Malonyl-acyl-carrierprotein- + 11-methyl-dodecanoyl-ACP → CO2 + ACP + 13-methyl-3-oxo-tetra-decanoyl-ACP  (cytosol)
   Genes: (1606__SBML_DOT@SBML_DOT__peg_._36 or 1606__SBML_DOT@SBML_DOT__peg_._750) and 1606__SBML_DOT@SBML_DOT__peg_._32

127. 13-methyl-3-oxo-tetra-decanoyl-ACP:NADP+ oxidoreductase, EC 1.1.1.0
   NADPH + H+ + 13-methyl-3-oxo-tetra-decanoyl-ACP → NADP + 13-methyl-3-hydroxy-tetra-decanoyl-ACP  (cytosol)

128. 13-methyl-3-hydroxy-tetra-decanoyl-ACP hydro-lyase, EC 4.2.1.0
   13-methyl-3-hydroxy-tetra-decanoyl-ACP → H2O + 13-methyl-trans-tetra-dec-2-enoyl-ACP  (cytosol)

129. 13-methyl-trans-tetra-dec-2-enoyl-ACP:NAD+ oxidoreductase (A-specific), EC 1.3.1.0
   NADH + H+ + 13-methyl-trans-tetra-dec-2-enoyl-ACP → NAD + 13-methyl-tetra-decanoyl-ACP  (cytosol)
   Genes: 1606__SBML_DOT@SBML_DOT__peg_._26

130. 13-methyl-tetra-decanoyl-ACP:malonyl-[acyl-carrier-protein] C-acyltransferase (decarboxylating), EC 2.3.1.0
   Malonyl-acyl-carrierprotein- + 13-methyl-tetra-decanoyl-ACP → CO2 + ACP + 15-methyl-3-oxo-hexa-decanoyl-ACP  (cytosol)
   Genes: (1606__SBML_DOT@SBML_DOT__peg_._36 or 1606__SBML_DOT@SBML_DOT__peg_._750) and 1606__SBML_DOT@SBML_DOT__peg_._32

131. 15-methyl-3-oxo-hexa-decanoyl-ACP:NADP+ oxidoreductase, EC 1.1.1.0
   NADPH + H+ + 15-methyl-3-oxo-hexa-decanoyl-ACP → NADP + 15-methyl-3-hydroxy-hexa-decanoyl-ACP  (cytosol)

132. 15-methyl-3-hydroxy-hexa-decanoyl-ACP hydro-lyase, EC 4.2.1.0
   15-methyl-3-hydroxy-hexa-decanoyl-ACP → H2O + 15-methyl-trans-hexa-dec-2-enoyl-ACP  (cytosol)

133. 15-methyl-trans-hexa-dec-2-enoyl-ACP:NAD+ oxidoreductase (A-specific), EC 1.3.1.0
   NADH + H+ + 15-methyl-trans-hexa-dec-2-enoyl-ACP → NAD + 15-methyl-hexa-decanoyl-ACP  (cytosol)
   Genes: 1606__SBML_DOT@SBML_DOT__peg_._26

134. 4-methyl-3-oxo-hexanoyl-ACP:NADP+ oxidoreductase, EC 1.1.1.0
   NADPH + H+ + 4-methyl-3-oxo-hexanoyl-ACP → NADP + 4-methyl-3-hydroxy-hexanoyl-ACP  (cytosol)